ethanolamine utilization in Lachnospiraceae bacterium 1 4 56FAA
Subsystem of Generated by homology with MetaCyc database (JunGeng/Microbiota-D3), a genome-scale metabolic model of Lachnospiraceae bacterium 1 4 56FAA. It holds 3 reactions and 7 genes.

- acetate + ATP <-> acetyl phosphate + ADP in the system. acetate kinase (EC 2.7.2.1), encoded by WP_009268281.1.
- acetyl-CoA + phosphate <-> acetyl phosphate + coenzyme A in the system. phosphate acetyltransferase;phosphotransacetylase (EC 2.3.1.8), encoded by WP_009268002.1 or WP_009268172.1 or WP_009268282.1 or WP_009268586.1 or WP_044954763.1.
- acetaldehyde + coenzyme A + NAD+ <-> acetyl-CoA + NADH + H+ in the system. acetaldehyde dehydrogenase (acylating);acetaldehyde dehydrogenase (acetylating);acylating aldehyde dehydrogenase (EC 1.2.1.10), encoded by WP_009268007.1.

Genes: WP_009268281.1, WP_009268007.1, WP_009268002.1, WP_009268172.1, WP_009268282.1, WP_009268586.1, WP_044954763.1